Fatty acid biosynthesis in Streptococcus agalactiae NEM316
Subsystem of 211110.3 (emmamglass/PATHGENN), a genome-scale metabolic model of Streptococcus agalactiae NEM316. It holds 39 reactions and 19 genes.
The model file names no subsystems; reactions are grouped by the subsystem or pathway that their identifiers have in BiGG, VMH, KEGG or MetaCyc, so a group may be only a fragment of its pathway.
Identifiers like sgc:A964_0662 are KEGG genes, often of other species, which seem to stand in for this genome's matching genes.

- (R)-3-Hydroxyoctanoyl-[acyl-carrier protein] <-> (2E)-Octenoyl-[acp] + H2O in the cytosol. Fatty-Acid Synthase (EC 2.3.1.85, 2.3.1.86, 4.2.1.58), encoded by sgc:A964_0662 or sag:SAG0351.
- NAD + Octanoyl-ACP <-> NADH + H+ + (2E)-Octenoyl-[acp] in the cytosol. Trans Oct-2-Enoyl-[Acp] Reductase (EC 1.3.1.9, 2.3.1.86), encoded by sag:SAG0346.
- D-3-Hydroxyhexanoyl-[acp] <-> (2E)-Hexenoyl-[acp] + H2O in the cytosol. Fatty-Acid Synthase (EC 2.3.1.85, 2.3.1.86, 4.2.1.58), encoded by sgc:A964_0662 or sag:SAG0351.
- NAD + Hexanoyl-ACP <-> NADH + H+ + (2E)-Hexenoyl-[acp] in the cytosol. Trans Hex-2-Enoyl-[Acp]-Reductase (EC 1.3.1.9, 2.3.1.86), encoded by sag:SAG0346.
- (R)-3-Hydroxydecanoyl-[acyl-carrier protein] <-> (2E)-Decenoyl-[acp] + H2O + H+ in the cytosol. Fatty-Acid Synthase (EC 2.3.1.85, 2.3.1.86, 4.2.1.58), encoded by sgc:A964_0662 or sag:SAG0351.
- (2E)-Decenoyl-[acp] <-> cis-3-Decenoyl-[acyl-carrier protein] in the cytosol. decenoyl-[acyl-carrier-protein] delta2-trans-delta3-cis-isomerase (EC 5.3.3.14), encoded by sag:SAG0342.
- NAD + Decanoyl-ACP <-> NADH + 2 H+ + (2E)-Decenoyl-[acp] in the cytosol. 2enoyl-acp reductase (c10:0) (EC 1.3.1.9, 2.3.1.86), encoded by sag:SAG0346.
- (R)-3-Hydroxybutanoyl-[acyl-carrier protein] <-> But-2-enoyl-[acyl-carrier protein] + H2O in the cytosol. Crotonoyl-[Acyl-Carrier-Protein] Hydratase (EC 4.2.1.58), encoded by sgc:A964_0662 or sag:SAG0351.
- NAD + Butyryl-ACP <-> NADH + 2 H+ + But-2-enoyl-[acyl-carrier protein] in the cytosol. 2enoyl-acp reductase (c4:0) (EC 1.3.1.9, 2.3.1.86), encoded by sag:SAG0346.
- D-3-Hydroxydodecanoyl-[acp] <-> (2E)-Dodecenoyl-[acp] + H2O in the cytosol. Fatty-Acid Synthase (EC 2.3.1.85, 2.3.1.86, 4.2.1.58), encoded by sgc:A964_0662 or sag:SAG0351.
- NAD + Dodecanoyl-ACP <-> NADH + 2 H+ + (2E)-Dodecenoyl-[acp] in the cytosol. Trans Dodec-2-Enoyl-[Acp] Reductase (EC 1.3.1.9, 2.3.1.86), encoded by sag:SAG0346.
- HMA <-> (2E)-Tetradecenoyl-[acp] + H2O in the cytosol. Fatty-Acid Synthase (EC 2.3.1.85, 2.3.1.86, 4.2.1.59), encoded by sgc:A964_0662 or sag:SAG0351.
- NAD + Myristoyl-ACP <-> NADH + 2 H+ + (2E)-Tetradecenoyl-[acp] in the cytosol. C-acyltransferase(decarboxylating, oxoacyl- and enoyl-reducing) (EC 1.3.1.9, 2.3.1.86), encoded by sag:SAG0346.
- R-3-hydroxypalmitoyl-acyl-carrierprotein- + 2 H+ <-> (2E)-Hexadecenoyl-[acp] + H2O in the cytosol. Fatty-Acid Synthase (EC 2.3.1.85, 2.3.1.86, 4.2.1.61), encoded by sgc:A964_0662 or sag:SAG0351.
- NAD + hexadecanoyl-acp <-> NADH + H+ + (2E)-Hexadecenoyl-[acp] in the cytosol. 2enoyl-acp reductase (c16:0) (EC 1.3.1.9, 2.3.1.86), encoded by sag:SAG0346.
- Palmitate + ATP + CoA -> Palmitoyl-CoA + PPi + AMP + H+ in the cytosol. Acyl-Coenzyme A Ligase (EC 6.2.1.3), encoded by hhc:M911_15800 or san:gbs0514.
- NADP + 2 H+ + R-3-hydroxypalmitoyl-acyl-carrierprotein- <-> NADPH + 3-oxohexadecanoyl-acp in the cytosol. (3R)-3-Hydroxypalmitoyl-[acyl-carrier-protein]:NADP+ oxidoreductase (EC 1.1.1.100, 2.3.1.85, 2.3.1.86), encoded by sag:SAG1544 or tte:TTE1472 or sag:SAG0348.
- Myristoyl-ACP + Malonyl-acyl-carrierprotein- <-> 3-oxohexadecanoyl-acp + CO2 + ACP in the cytosol. 3-oxoacyl-[acyl-carrier-protein] synthase (EC 2.3.1.179, 2.3.1.180, 2.3.1.41), encoded by aok:A3BBH6_12050 or sag:SAG0349 or bmq:BMQ_pBM50048.
- Butyryl-ACP + Malonyl-acyl-carrierprotein- <-> CO2 + 3-Oxohexanoyl-[acp] + ACP in the cytosol. 3-oxo-hexanoyl-[acyl-carrier protein] synthase (EC 2.3.1.179, 2.3.1.180, 2.3.1.41), encoded by aok:A3BBH6_12050 or sag:SAG0349 or bmq:BMQ_pBM50048.
- NADP + D-3-Hydroxyhexanoyl-[acp] <-> NADPH + 3-Oxohexanoyl-[acp] in the cytosol. 3-Hydroxyhexanoyl-[Acyl-Carrier Protein] Reductase (EC 1.1.1.100, 2.3.1.85, 2.3.1.86), encoded by sag:SAG1544 or tte:TTE1472 or sag:SAG0348.
- Octanoyl-ACP + Malonyl-acyl-carrierprotein- <-> 3-oxodecanoyl-acp + CO2 + ACP in the cytosol. 3-oxo-decanoyl-[acyl-carrier protein] synthase (EC 2.3.1.179, 2.3.1.180, 2.3.1.41), encoded by aok:A3BBH6_12050 or sag:SAG0349 or bmq:BMQ_pBM50048.
- NADP + (R)-3-Hydroxydecanoyl-[acyl-carrier protein] <-> NADPH + H+ + 3-oxodecanoyl-acp in the cytosol. (3R)-3-Hydroxydecanoyl-[acyl-carrier-protein]:NADP+ oxidoreductase (EC 1.1.1.100, 2.3.1.85, 2.3.1.86), encoded by sag:SAG1544 or tte:TTE1472 or sag:SAG0348.
- Dodecanoyl-ACP + Malonyl-acyl-carrierprotein- <-> 3-oxotetradecanoyl-acp + CO2 + ACP in the cytosol. Beta-Ketoacyl-Acp Synthetase (EC 2.3.1.179, 2.3.1.180, 2.3.1.41), encoded by aok:A3BBH6_12050 or sag:SAG0349 or bmq:BMQ_pBM50048.
- NADP + HMA <-> NADPH + 3-oxotetradecanoyl-acp in the cytosol. 3-Oxo-Meristoyl-[Acyl-Carrier Protein] Reductase (EC 1.1.1.100, 2.3.1.85, 2.3.1.86), encoded by sag:SAG1544 or tte:TTE1472 or sag:SAG0348.
- Hexanoyl-ACP + H+ + Malonyl-acyl-carrierprotein- <-> 3-oxooctanoyl-acp + CO2 + ACP in the cytosol. 3-oxo-octanoyl-[acyl-carrier protein] synthase (EC 2.3.1.179, 2.3.1.180, 2.3.1.41), encoded by aok:A3BBH6_12050 or sag:SAG0349 or bmq:BMQ_pBM50048.
- NADP + (R)-3-Hydroxyoctanoyl-[acyl-carrier protein] <-> NADPH + H+ + 3-oxooctanoyl-acp in the cytosol. (3R)-3-Hydroxyoctanoyl-[acyl-carrier-protein]:NADP+ oxidoreductase (EC 1.1.1.100, 2.3.1.85, 2.3.1.86), encoded by sag:SAG1544 or tte:TTE1472 or sag:SAG0348.
- Acetyl-ACP + Malonyl-acyl-carrierprotein- <-> Acetoacetyl-ACP + CO2 + ACP in the cytosol. Acetoacetyl-[Acyl-Carrier Protein] Synthase (EC 2.3.1.179, 2.3.1.180, 2.3.1.41), encoded by aok:A3BBH6_12050 or sag:SAG0349 or bmq:BMQ_pBM50048.
- NADP + (R)-3-Hydroxybutanoyl-[acyl-carrier protein] <-> NADPH + Acetoacetyl-ACP in the cytosol. (3R)-3-Hydroxybutanoyl-[acyl-carrier protein]:NADP+ oxidoreductase (EC 1.1.1.100, 2.3.1.85, 2.3.1.86), encoded by sag:SAG1544 or tte:TTE1472 or sag:SAG0348.
- Decanoyl-ACP + Malonyl-acyl-carrierprotein- <-> 3-oxododecanoyl-acp + CO2 + ACP in the cytosol. 3-oxo-dodecanoyl-[acyl-carrier protein] synthase (EC 2.3.1.179, 2.3.1.180, 2.3.1.41), encoded by aok:A3BBH6_12050 or sag:SAG0349 or bmq:BMQ_pBM50048.
- NADP + D-3-Hydroxydodecanoyl-[acp] <-> NADPH + 3-oxododecanoyl-acp in the cytosol. 3-Oxo-Dodecanoyl-[Acyl-Carrier Protein] Reductase (EC 1.1.1.100, 2.3.1.85, 2.3.1.86), encoded by sag:SAG1544 or tte:TTE1472 or sag:SAG0348.
- hexadecanoyl-acp + H+ + Malonyl-acyl-carrierprotein- <-> 3-Oxostearoyl-[acp] + CO2 + ACP in the cytosol. 3-Oxoacyl-[Acyl-Carrier-Protein] Synthase Homolog (EC 2.3.1.-, 2.3.1.179, 2.3.1.41), encoded by aok:A3BBH6_12050 or sag:SAG0349 or bmq:BMQ_pBM50048.
- H2O + Octanoyl-ACP <-> octanoate + H+ + ACP in the cytosol. Fatty-Acyl-Acp Hydrolase (N-C8:0) (EC 3.1.2.-, 3.1.2.14), encoded by sag:SAG0891.
- H2O + Decanoyl-ACP <-> Decanoate + H+ + ACP in the cytosol. Fatty-Acyl-Acp Hydrolase (N-C10:0) (EC 3.1.2.-, 3.1.2.14), encoded by sag:SAG0891.
- H2O + Dodecanoyl-ACP <-> ddca + H+ + ACP in the cytosol. 3.1.2.21-RXN (EC 3.1.2.14), encoded by sag:SAG0891.
- H+ + Malonyl-CoA + ACP <-> CoA + Malonyl-acyl-carrierprotein- in the cytosol. FabD (EC 2.3.1.39, 2.3.1.85, 2.3.1.86), encoded by fno:Fnod_0611 or san:gbs0334.
- NADPH + H+ + 3-Oxostearoyl-[acp] <-> NADP + 3-Hydroxystearoyl-[acp] in the cytosol. 3-oxoacyl-[acyl-carrier-protein] reductase (EC 1.1.1.100), encoded by sag:SAG1544 or tte:TTE1472 or sag:SAG0348.
- 3-Hydroxystearoyl-[acp] <-> (2E)-Octadecenoyl-[acp] + H2O in the cytosol. 3-Hydroxyacyl-Thioester Dehydratase (EC 4.2.1.-), encoded by sgc:A964_0662 or sag:SAG0351.
- Stearoyl-[acyl-carrier protein] + NAD <-> NADH + H+ + (2E)-Octadecenoyl-[acp] in the cytosol. Trans-Octadec-2-Enoyl-[Acyl-Carrier-Protein] Reductase (EC 1.3.1.-, 1.3.1.9), encoded by sag:SAG0346.
- ATP + Acetyl-CoA + H2CO3 -> Malonyl-CoA + ADP + Phosphate + H+ in the cytosol. ACCOACr (EC 6.4.1.2), encoded by sag:SAG0350 or sag:SAG0353 or sag:SAG0354 or sag:SAG0352.

Genes: sgc:A964_0662, sag:SAG0351, aok:A3BBH6_12050, sag:SAG0349, bmq:BMQ_pBM50048, hhc:M911_15800, san:gbs0514, sag:SAG1544, tte:TTE1472, sag:SAG0348, sag:SAG0350, sag:SAG0353, sag:SAG0354, sag:SAG0352, sag:SAG0891, sag:SAG0342, sag:SAG0346, fno:Fnod_0611, san:gbs0334